Cysteine Metabolism in an organism or community that the file does not name
Subsystem of P3_B12 (Mvgnu/glyclact), a genome-scale metabolic model of an organism or community that the file does not name. It holds 8 reactions and 10 genes.
The model file names no subsystems; reactions are grouped by the subsystem or pathway that their identifiers have in BiGG, VMH, KEGG or MetaCyc, so a group may be only a fragment of its pathway.

reaction | equation | compartment | EC | gene rule | PMID
AMPTASECG: Alanyl aminopeptidase (cys-gly) | Cys Gly + H2O → L-Cysteine + Glycine | cytosol | 3.4.11.1, 3.4.11.2, 3.4.11.23, 3.4.13.-, 3.4.13.18 | FGFGBCHD_00347 or FGFGBCHD_01644 or FGFGBCHD_01915 | -
CYSDS: Cysteine Desulfhydrase | L-Cysteine + H2O → Hydrogen sulfide + Ammonium + Pyruvate | cytosol | 4.4.1.1, 4.4.1.28, 4.4.1.8 | FGFGBCHD_01556 or FGFGBCHD_01665 | -
CYSS: Cysteine synthase | O-Acetyl-L-serine + Hydrogen sulfide → Acetate + L-Cysteine + H+ | cytosol | 2.5.1.47, 2.5.1.65 | FGFGBCHD_00530 or FGFGBCHD_01555 | -
CYSTA: Cysteine transaminase | 2-Oxoglutarate + L-Cysteine → L-Glutamate + Mercaptopyruvate | cytosol | 2.6.1.1, 2.6.1.3 | FGFGBCHD_01351 | -
SERAT: Serine O-acetyltransferase | Acetyl-CoA + L-Serine ⇌ O-Acetyl-L-serine + CoA | cytosol | 2.3.1.30 | FGFGBCHD_02268 | -
AHSERL4: Cysteine synthase  Thiosulfate | O-Acetyl-L-serine + Reduced thioredoxin + Thiosulfate → Acetate + L-Cysteine + H+ + Sulfite + Oxidized thioredoxin | cytosol | 2.5.1.47, 2.5.1.49, 4.2.99.8 | - | -
SULR: Sulfite reductase (NADPH2) | 5 H+ + 3 NADPH + Sulfite → 3 H2O + Hydrogen sulfide + 3 NADP+ | cytosol | 1.8.1.2 | FGFGBCHD_01912 | -
PAPSR: Phosphoadenylyl-sulfate reductase (thioredoxin) | 3'-Phosphoadenylyl sulfate + Reduced thioredoxin → 2 H+ + Adenosine 3',5'-bisphosphate + Sulfite + Oxidized thioredoxin | cytosol | 1.8.4.8 | - | -